One subsystem of Nitrobacter_winogradskyi_Nb-255_SEED_model (chaplenf/microBiome-v3.4), a genome-scale metabolic model of Nitrobacter winogradskyi: 3 reactions and 3 genes.
The model file names no subsystems; reactions are grouped by the subsystem or pathway that their identifiers have in BiGG, VMH, KEGG or MetaCyc, so a group may be only a fragment of its pathway.

1. UDP-N-acetylmuramate:L-alanine ligase (ADP-forming), EC 6.3.2.8
   ATP + L-Alanine + UDP-MurNAc -> ADP + Phosphate + H+ + UDP-N-acetylmuramoyl-L-alanine  (cytosol)
   Genes: peg.2993

2. UDP-N-acetylmuramoyl-L-alanine:D-glutamate ligase(ADP-forming), EC 6.3.2.9
   ATP + D-Glutamate + UDP-N-acetylmuramoyl-L-alanine -> ADP + Phosphate + H+ + UDP-N-acetylmuramoyl-L-alanyl-D-glutamate  (cytosol)
   Genes: peg.2992

3. L-Glutamate racemase, EC 5.1.1.3
   L-Glutamate <-> D-Glutamate  (cytosol)
   Genes: peg.2132

Subsystem: D-Glutamine and D-glutamate metabolism